One subsystem of Lactobacillus delbrueckii subsp. delbrueckii DSM 20074 = JCM 1012 (Tjmoutinho/Lactobacillus), a genome-scale metabolic model of Lactobacillus delbrueckii subsp. delbrueckii DSM 20074 = JCM 1012: 7 reactions and 5 genes.
The model file names no subsystems; reactions are grouped by the subsystem or pathway that their identifiers have in BiGG, VMH, KEGG or MetaCyc, so a group may be only a fragment of its pathway.

1. UDP-N-acetylmuramoyl-L-alanyl-D-glutamate:L-lysine gamma-ligase (ADP-forming), EC 6.3.2.7
   ATP + L-Lysine + UDP-N-acetylmuramoyl-L-alanyl-D-glutamate <-> ADP + Phosphate + H+ + UDP-N-acetylmuramoyl-L-alanyl-D-glutamyl-L-lysine  (cytosol)
   Genes: 1423823_._3_._peg_._1002

2. Undecaprenyl-diphosphate phosphohydrolase, EC 3.6.1.27
   H2O + Bactoprenyl diphosphate -> Phosphate + 2 H+ + Undecaprenylphosphate  (cytosol)
   Genes: 1423823_._3_._peg_._962

3. UDPMurAc(oyl-L-Ala-D-gamma-Glu-L-Lys-D-Ala-D-Ala):undecaprenyl-phosphate phospho-N-acetylmuramoyl-pentapeptide-transferase, EC 2.7.8.13
   Undecaprenylphosphate + UDPMurAc(oyl-L-Ala-D-gamma-Glu-L-Lys-D-Ala-D-Ala) <-> UMP + MurAc(oyl-L-Ala-D-gamma-Glu-L-Lys-D-Ala-D-Ala)-diphospho- undecaprenol  (cytosol)
   Genes: 1423823_._3_._peg_._634

4. UDP-N-acetylmuramoyl-L-alanyl-gamma-D-glutamyl-meso-2,6-diaminopimeloyl-D-alanyl-D-alanine:undecaprenyl-phosphate phospho-N-acetylmuramoyl-pentapeptide-transferase, EC 2.7.8.13
   Undecaprenylphosphate + UDP-N-acetylmuramoyl-L-alanyl-D-glutamyl-6-carboxy-L-lysyl-D-alanyl- D-alanine <-> UMP + Undecaprenyl-diphospho-N-acetylmuramoyl-L-alanyl-D-glutamyl-meso-2-6-diaminopimeloyl-D-alanyl-D-alanine  (cytosol)
   Genes: 1423823_._3_._peg_._634

5. UDP-N-acetyl-D-glucosamine:undecaprenyl-diphospho-N-acetylmuramoyl-L-alanyl-gamma-D-glutamyl-meso-2,6-diaminopimeloyl-D-alanyl-D-alanine 4-beta-N-acetylglucosaminlytransferase, EC 2.4.1.227
   UDP-N-acetylglucosamine + Undecaprenyl-diphospho-N-acetylmuramoyl-L-alanyl-D-glutamyl-meso-2-6-diaminopimeloyl-D-alanyl-D-alanine <-> UDP + Undecaprenyl-diphospho-N-acetylmuramoyl--N-acetylglucosamine-L-ala-D-glu-meso-2-6-diaminopimeloyl-D-ala-D-ala  (cytosol)
   Genes: 1423823_._3_._peg_._636

6. UDP-N-acetyl-D-glucosamine:N-acetyl-alpha-D-muramyl(oyl-L-Ala-gamma-D-Glu-L-Lys-D-Ala-D-Ala)-diphosphoundecaprenol 4-beta-N-acetylglucosaminlytransferase, EC 2.4.1.227
   UDP-N-acetylglucosamine + MurAc(oyl-L-Ala-D-gamma-Glu-L-Lys-D-Ala-D-Ala)-diphospho- undecaprenol <-> UDP + Undecaprenyl-diphospho-N-acetylmuramoyl-(N-acetylglucosamine)-L-alanyl-gamma-D-glutamyl-L-lysyl-D-alanyl-D-alanine  (cytosol)
   Genes: 1423823_._3_._peg_._636

7. Undecaprenyl-diphospho-N-acetylmuramoyl-(N-acetylglucosamine)-L-alanyl-gamma-D-glutamyl-L-lysyl-D-alanyl-D-alanine:ammonia ligase (ADP-forming), EC 6.3.5.-
   ATP + NH3 + Undecaprenyl-diphospho-N-acetylmuramoyl-(N-acetylglucosamine)-L-alanyl-gamma-D-glutamyl-L-lysyl-D-alanyl-D-alanine -> ADP + Phosphate + H+ + Undecaprenyl-diphospho-N-acetylmuramoyl-(N-acetylglucosamine)-L-alanyl-D-isoglutaminyl-L-lysyl-D-alanyl-D-alanine  (cytosol)
   Genes: 1423823_._3_._peg_._1008

Genes: 1423823_._3_._peg_._636, 1423823_._3_._peg_._634, 1423823_._3_._peg_._1002, 1423823_._3_._peg_._1008, 1423823_._3_._peg_._962

Subsystem: Peptidoglycan biosynthesis